AGORA2 Enterococcus faecalis B1874: Vitamin B12 metabolism
Organism: Enterococcus faecalis B1874
11 reactions and 1 gene.

reaction | equation | compartment | EC | gene rule | PMID
CBIAT: Cobinamide adenyltransferase | ATP + Cobinamide + proton <-> Adenosyl cobinamide + triphosphate(5-) | cytosol | 2.5.1.17 | - | -
ADOCBIK: Adenosyl cobinamide kinase | Adenosyl cobinamide + ATP -> Adenosyl cobinamide phosphate + ADP + proton | cytosol | 2.7.1.156 | - | -
ACBIPGT: Adenosyl cobinamide phosphate guanyltransferase | Adenosyl cobinamide phosphate + GTP + proton -> Adenosine-GDP-cobinamide + Diphosphate | cytosol | 2.7.1.156 | - | -
ADOCBLS: Adenosylcobalamin 5-phosphate synthase | Adenosine-GDP-cobinamide + N1-(alpha-D-ribosyl)-5,6-dimethylbenzimidazole -> Adenosylcobalamin + GMP + proton | cytosol | 3.1.3.73 | - | -
CPPPGO2: Oxygen Independent coproporphyrinogen-III oxidase | 2 S-Adenosyl-L-methionine + Coproporphyrinogen III -> 2 Carbon dioxide + 2 5-Deoxyadenosine + 2 L-methionine + Protoporphyrinogen IX | cytosol | 1.3.99.22 | - | -
PPPGO3: protoporphyrinogen oxidase (anaerobic) | 3 Fumarate + Protoporphyrinogen IX -> Protoporphyrin + 3 Succinate | cytosol | 1.3.3.4 | - | -
CYRDAAT: cob(I)yrinic acid a,c-diamide adenosyltransferase | ATP + Cob(I)yrinate a,c diamide + proton -> Adenosyl cobyrinate diamide + triphosphate(5-) | cytosol | 2.5.1.17 | 1157353.3.1564_31.peg | -
RZ5PP: alpha-ribazole 5-phosphate phosphatase | N1-(5-Phospho-alpha-D-ribosyl)-5,6-dimethylbenzimidazole + Water -> hydrogenphosphate + N1-(alpha-D-ribosyl)-5,6-dimethylbenzimidazole | cytosol | 3.1.3.- | - | -
UPP3MT: uroporphyrinogen methyltransferase | 2 S-Adenosyl-L-methionine + Uroporphyrinogen III -> 2 S-Adenosyl-L-homocysteine + dihydrosirohydrochlorin + proton | cytosol | 2.1.1.107 | - | -
SHCHD2: sirohydrochlorin dehydrogenase (NAD) | dihydrosirohydrochlorin + Nicotinamide adenine dinucleotide -> proton + Nicotinamide adenine dinucleotide - reduced + sirohydrochlorin | cytosol | 1.3.1.76, 2.1.1.107 | - | -
SHCHF: sirohydrochlorin ferrochelatase | Fe2+ + sirohydrochlorin -> 3 proton + Siroheme | cytosol | 2.1.1.107, 1.3.1.76, 4.99.1.4 | - | -